Lactobacillus reuteri TD1 (Tjmoutinho/Lactobacillus): D-Glutamine and D-glutamate metabolism
Organism: Limosilactobacillus reuteri TD1
3 reactions and 4 genes.
The model file names no subsystems; reactions are grouped by the subsystem or pathway that their identifiers have in BiGG, VMH, KEGG or MetaCyc, so a group may be only a fragment of its pathway.

- L-Glutamate <=> D-Glutamate in the cytosol. glutamate racemase (EC 5.1.1.3), encoded by (1358027_._3_._peg_._510 or 1358027_._3_._peg_._556) or 1358027_._3_._peg_._636.
- ATP + D-Glutamate + UDP-N-acetylmuramoyl-L-alanine => ADP + Phosphate + H+ + UDP-N-acetylmuramoyl-L-alanyl-D-glutamate in the cytosol. UDP-N-acetylmuramoyl-L-alanine:D-glutamate ligase(ADP-forming) (EC 6.3.2.9), encoded by 1358027_._3_._peg_._614.
- ATP + L-Alanine + UDP-MurNAc => ADP + Phosphate + H+ + UDP-N-acetylmuramoyl-L-alanine in the cytosol. UDP-N-acetylmuramate:L-alanine ligase (ADP-forming) (EC 6.3.2.8), no gene assigned.

Genes: 1358027_._3_._peg_._614, 1358027_._3_._peg_._510, 1358027_._3_._peg_._556, 1358027_._3_._peg_._636